Pathway: Amino sugar and nucleotide sugar metabolism - Escherichia coli W
KEGG pathway ell00520
Organism: Escherichia coli W (Prokaryotes > Bacteria > Enterobacteria > Escherichia)
Projected from a reference pathway through KEGG orthologs, so not all of it need apply to this organism.
Class: Metabolism > Glycan biosynthesis and metabolism

## UDP-MurNAc biosynthesis, Fru-6P => UDP-MurNAc (module M00995, complete in this genome)
1) D-Fructose 6-phosphate => D-Glucosamine 6-phosphate. L-Glutamine + D-Fructose 6-phosphate <=> L-Glutamate + D-Glucosamine 6-phosphate (R00768, EC 2.6.1.16). Catalysed by glutamine---fructose-6-phosphate transaminase (isomerizing): glmS (WFL_19710).
2) D-Glucosamine 6-phosphate <=> alpha-D-Glucosamine 1-phosphate. alpha-D-Glucosamine 1-phosphate <=> D-Glucosamine 6-phosphate (R02060, EC 5.4.2.10). Catalysed by phosphoglucosamine mutase: glmM (WFL_16865).
3) alpha-D-Glucosamine 1-phosphate => N-Acetyl-alpha-D-glucosamine 1-phosphate. Acetyl-CoA + alpha-D-Glucosamine 1-phosphate <=> CoA + N-Acetyl-alpha-D-glucosamine 1-phosphate (R05332, EC 2.3.1.157). Catalysed by bifunctional UDP-N-acetylglucosamine pyrophosphorylase / glucosamine-1-phosphate N-acetyltransferase: glmU (WFL_19715).
4) N-Acetyl-alpha-D-glucosamine 1-phosphate => UDP-N-acetyl-alpha-D-glucosamine. UTP + N-Acetyl-alpha-D-glucosamine 1-phosphate <=> Diphosphate + UDP-N-acetyl-alpha-D-glucosamine (R00416, EC 2.7.7.23). Catalysed by bifunctional UDP-N-acetylglucosamine pyrophosphorylase / glucosamine-1-phosphate N-acetyltransferase: glmU.
5) UDP-N-acetyl-alpha-D-glucosamine => UDP-N-acetyl-3-(1-carboxyvinyl)-D-glucosamine. Phosphoenolpyruvate + UDP-N-acetyl-alpha-D-glucosamine <=> UDP-N-acetyl-3-(1-carboxyvinyl)-D-glucosamine + Orthophosphate (R00660, EC 2.5.1.7). Catalysed by UDP-N-acetylglucosamine 1-carboxyvinyltransferase: murA (WFL_16930).
6) UDP-N-acetyl-3-(1-carboxyvinyl)-D-glucosamine => UDP-N-acetylmuramate. UDP-N-acetylmuramate + NAD+ <=> UDP-N-acetyl-3-(1-carboxyvinyl)-D-glucosamine + NADH + H+ (R03191, EC 1.3.1.98). Catalysed by UDP-N-acetylmuramate dehydrogenase: murB (WFL_21095). Alternatively: UDP-N-acetylmuramate + NADP+ <=> UDP-N-acetyl-3-(1-carboxyvinyl)-D-glucosamine + NADPH + H+ (R03192, EC 1.3.1.98). Catalysed by UDP-N-acetylmuramate dehydrogenase: murB.

## UDP-Glc biosynthesis, Glc => UDP-Glc (module M00549, complete in this genome)
1) alpha-D-Glucose => alpha-D-Glucose 6-phosphate. ATP + alpha-D-Glucose <=> ADP + alpha-D-Glucose 6-phosphate (R01786, EC 2.7.1.2). Catalysed by glucokinase: glk (WFL_12860).
2) alpha-D-Glucose 6-phosphate <=> D-Glucose 1-phosphate. D-Glucose 1-phosphate <=> alpha-D-Glucose 6-phosphate (R00959, EC 5.4.2.2). Catalysed by phosphoglucomutase: pgm (WFL_03640).
3) D-Glucose 1-phosphate <=> UDP-glucose. UTP + D-Glucose 1-phosphate <=> Diphosphate + UDP-glucose (R00289, EC 2.7.7.9). Catalysed by UTP--glucose-1-phosphate uridylyltransferase: galU (WFL_06480), galF (WFL_10770).

## GDP-Man biosynthesis, Fru-6P => GDP-Man (module M01000, complete in this genome)
1) D-Fructose 6-phosphate <=> D-Mannose 6-phosphate. D-Mannose 6-phosphate <=> D-Fructose 6-phosphate (R00772, EC 5.3.1.8). Catalysed by mannose-6-phosphate isomerase: manA (WFL_08710).
2) D-Mannose 6-phosphate <=> D-Mannose 1-phosphate (R01818, EC 5.4.2.8). Catalysed by phosphomannomutase: manB (WFL_10725), cpsG (WFL_10800).
3) D-Mannose 1-phosphate <=> GDP-mannose. GTP + D-Mannose 1-phosphate <=> Diphosphate + GDP-mannose (R00885, EC 2.7.7.13). Catalysed by mannose-1-phosphate guanylyltransferase: manC (WFL_10730), cpsB (WFL_10805).

## UDP-Gal biosynthesis, Gal => UDP-Gal (module M00554, complete in this genome)
1) alpha-D-Galactose => alpha-D-Galactose 1-phosphate. ATP + alpha-D-Galactose <=> ADP + alpha-D-Galactose 1-phosphate (R01092, EC 2.7.1.6). Catalysed by galactokinase: galK (WFL_03935).
2) alpha-D-Galactose 1-phosphate <=> UDP-alpha-D-galactose. UDP-glucose + alpha-D-Galactose 1-phosphate <=> D-Glucose 1-phosphate + UDP-alpha-D-galactose (R00955, EC 2.7.7.12). Catalysed by UDPglucose--hexose-1-phosphate uridylyltransferase: galT (WFL_03940).

## Further reactions
* 1,6-Anhydro-N-acetyl-beta-muramate => N-Acetylmuramic acid 6-phosphate. ATP + 1,6-Anhydro-N-acetyl-beta-muramate + H2O <=> ADP + N-Acetylmuramic acid 6-phosphate (R12755, EC 2.7.1.170). Catalysed by anhydro-N-acetylmuramic acid kinase: anmK (WFL_08855).
* UDP-glucose => UDP-glucuronate. UDP-glucose + H2O + 2 NAD+ <=> UDP-glucuronate + 2 NADH + 2 H+ (R00286, EC 1.1.1.22). Catalysed by UDPglucose 6-dehydrogenase: ugd (WFL_10715).
* N-Acetyl-D-glucosamine => N-Acetyl-D-glucosamine 6-phosphate. ATP + N-Acetyl-D-glucosamine <=> ADP + N-Acetyl-D-glucosamine 6-phosphate (R01201, EC 2.7.1.59). Catalysed by N-acetylglucosamine kinase: nagK (WFL_05995).
* UDP-glucose <=> UDP-alpha-D-galactose (R00291, EC 5.1.3.2). Catalysed by UDP-glucose 4-epimerase: galE (WFL_03945), WFL_10740.
* D-Glucosamine 6-phosphate => D-Fructose 6-phosphate. D-Glucosamine 6-phosphate + H2O <=> D-Fructose 6-phosphate + Ammonia (R00765, EC 3.5.99.6). Catalysed by glucosamine-6-phosphate deaminase: nagB (WFL_03590).
* UDP-N-acetyl-alpha-D-glucosamine <=> UDP-N-acetyl-D-mannosamine (R00420, EC 5.1.3.14). Catalysed by UDP-N-acetylglucosamine 2-epimerase (non-hydrolysing): rffE (WFL_19940).
* N-Acetyl-D-mannosamine => N-Acetyl-D-mannosamine 6-phosphate. ATP + N-Acetyl-D-mannosamine <=> ADP + N-Acetyl-D-mannosamine 6-phosphate (R02705, EC 2.7.1.60). Catalysed by N-acylmannosamine kinase: nanK (WFL_17065).
* N-Acetyl-D-mannosamine 6-phosphate <=> N-Acetyl-D-glucosamine 6-phosphate. N-Acetyl-D-glucosamine 6-phosphate <=> N-Acetyl-D-mannosamine 6-phosphate (R02087, EC 5.1.3.9). Catalysed by N-acylglucosamine-6-phosphate 2-epimerase: nanE (WFL_17070).
* N-Acetyl-D-glucosamine 6-phosphate => D-Glucosamine 6-phosphate. N-Acetyl-D-glucosamine 6-phosphate + H2O <=> D-Glucosamine 6-phosphate + Acetate (R02059, EC 3.5.1.25). Catalysed by N-acetylglucosamine-6-phosphate deacetylase: nagA (WFL_03585).
* N-Acetyl-D-glucosamine => N-Acetyl-D-glucosamine 6-phosphate. Protein N(pi)-phospho-L-histidine + N-Acetyl-D-glucosamine <=> Protein histidine + N-Acetyl-D-glucosamine 6-phosphate (R05199, EC 2.7.1.193). Catalysed by sugar PTS system EIIA component: crr (WFL_12955); N-acetylglucosamine PTS system EIICBA or EIICB component: nagE (WFL_03595).
* Chitobiose => N-Acetyl-D-glucosamine. Chitobiose + H2O <=> 2 N-Acetyl-D-glucosamine (R00022, EC 3.2.1.52). Catalysed by beta-N-acetylhexosaminidase: nagZ (WFL_05935).
* N-Acetylmuramic acid 6-phosphate <=> N-Acetyl-D-glucosamine 6-phosphate. (R)-Lactate + N-Acetyl-D-glucosamine 6-phosphate <=> N-Acetylmuramic acid 6-phosphate + H2O (R08555, EC 4.2.1.126). Catalysed by N-acetylmuramic acid 6-phosphate etherase: murQ (WFL_13005).
* N-Acetylmuramate => N-Acetylmuramic acid 6-phosphate. N-Acetylmuramate + Protein N(pi)-phospho-L-histidine <=> N-Acetylmuramic acid 6-phosphate + Protein histidine (R08559, EC 2.7.1.192). Catalysed by sugar PTS system EIIA component: crr; N-acetylmuramic acid PTS system EIICB component: murP (WFL_13010).
* alpha-D-Glucose 6-phosphate <=> beta-D-Fructose 6-phosphate (R02740, EC 5.3.1.9). Catalysed by glucose-6-phosphate isomerase: pgi (WFL_21330).
* alpha-D-Glucose 6-phosphate <=> D-Fructose 6-phosphate (R13199, EC 5.3.1.9). Catalysed by glucose-6-phosphate isomerase: pgi.
* D-Glucose 1-phosphate <=> ADP-glucose. ATP + D-Glucose 1-phosphate <=> Diphosphate + ADP-glucose (R00948, EC 2.7.7.27). Catalysed by glucose-1-phosphate adenylyltransferase: glgC (WFL_18030).
* D-Glucose 1-phosphate => dTDP-glucose. dTTP + D-Glucose 1-phosphate <=> Diphosphate + dTDP-glucose (R02328, EC 2.7.7.24). Catalysed by glucose-1-phosphate thymidylyltransferase: rffH (WFL_19955).
* D-Mannose => D-Mannose 6-phosphate. Protein N(pi)-phospho-L-histidine + D-Mannose <=> Protein histidine + D-Mannose 6-phosphate (R02630, EC 2.7.1.191). Catalysed by mannose PTS system EIIAB component: manX (WFL_09760); mannose PTS system EIIC component: manY (WFL_09765); mannose PTS system EIID component: manZ (WFL_09770).
* D-Fructose => D-Fructose 6-phosphate. ATP + D-Fructose <=> ADP + D-Fructose 6-phosphate (R00760, EC 2.7.1.4). Catalysed by fructokinase: mak (WFL_02290), cscK (WFL_12730).
* D-Glucose => alpha-D-Glucose 6-phosphate. Protein N(pi)-phospho-L-histidine + D-Glucose <=> Protein histidine + alpha-D-Glucose 6-phosphate (R02738, EC 2.7.1.199). Catalysed by sugar PTS system EIIA component: crr; glucose PTS system EIICB or EIICBA component: ptsG (WFL_05905); maltose/glucose PTS system EIICB component: malX (WFL_08750).
* N-Acetyl-D-galactosamine => N-Acetyl-D-galactosamine 6-phosphate. N-Acetyl-D-galactosamine + Protein N(pi)-phospho-L-histidine <=> N-Acetyl-D-galactosamine 6-phosphate + Protein histidine (R08366, EC 2.7.1.-). Catalysed by N-acetylgalactosamine PTS system EIIA component: WFL_16660; N-acetylgalactosamine PTS system EIIB component: agaV (WFL_16645); N-acetylgalactosamine PTS system EIIC component: agaW (WFL_16650); N-acetylgalactosamine PTS system EIID component: WFL_16655.
* N-Acetyl-D-galactosamine 6-phosphate => D-Galactosamine 6-phosphate. N-Acetyl-D-galactosamine 6-phosphate + H2O <=> D-Galactosamine 6-phosphate + Acetate (R05168, EC 3.5.1.-). Catalysed by N-acetylgalactosamine-6-phosphate deacetylase: WFL_16665.
* D-Galactosamine => D-Galactosamine 6-phosphate. D-Galactosamine + Protein N(pi)-phospho-L-histidine <=> D-Galactosamine 6-phosphate + Protein histidine (R08367, EC 2.7.1.-). Catalysed by N-acetylgalactosamine PTS system EIIA component: WFL_16660; galactosamine PTS system EIIB component: agaB (WFL_16680); galactosamine PTS system EIIC component: agaC (WFL_16685); galactosamine PTS system EIID component: agaD (WFL_16690).

## Compounds on the reference map, across all species
UDP-glucose; D-Glucose; UDP-N-acetyl-alpha-D-glucosamine; UDP-alpha-D-galactose; D-Fructose 6-phosphate; D-Fructose; GDP-mannose; D-Glucose 1-phosphate; N-Acetyl-D-glucosamine; D-Mannose; UDP-glucuronate; D-Xylose; UDP-D-xylose; D-Glucuronate; UDP-N-acetyl-D-galactosamine; D-Arabinose; L-Arabinose; alpha-D-Glucose; D-Mannose 6-phosphate; GDP-L-fucose; D-Glucosamine; D-Galacturonate; D-Glucosamine 6-phosphate; N-Acetyl-D-glucosamine 6-phosphate; GDP-glucose; alpha-D-Galactose 1-phosphate; Chitin; ADP-glucose; CDP-glucose; UDP-D-galacturonate; D-Mannose 1-phosphate; N-Acetyl-D-mannosamine; alpha-D-Glucose 6-phosphate; Pectin; Chitosan; dTDP-glucose; UDP-L-arabinose; GDP-D-mannuronate; alpha-D-Galactose; L-Fucose; UDP-N-acetylmuramate; N-Acetyl-D-galactosamine; UDP-N-acetyl-D-mannosamine; UDP-apiose; Chitobiose; D-Galactosamine; GDP-L-galactose; 1,4-beta-D-Xylan; Arabinan; N-Acetylmuramate; L-Fucose 1-phosphate; UDP-alpha-D-galactofuranose; alpha-D-Xylose 1-phosphate; beta-L-Arabinose 1-phosphate; 1-Phospho-alpha-D-galacturonate; N-Acetyl-D-mannosamine 6-phosphate; N-Acetyl-alpha-D-glucosamine 1-phosphate; UDP-N-acetyl-3-(1-carboxyvinyl)-D-glucosamine; D-Glucuronate 1-phosphate; D-Glucosaminide; alpha-D-Glucosamine 1-phosphate; N-Acetyl-D-galactosamine 6-phosphate; D-Galactosamine 6-phosphate; UDP-6-sulfoquinovose; GDP-L-gulose; alpha-D-Arabinopyranose 1-phosphate; N-Acetylmuramic acid 6-phosphate; GDP-D-arabinopyranose; N-Acetyl-alpha-D-galactosamine 1-phosphate; UDP-L-arabinofuranose; 1,6-Anhydro-N-acetyl-beta-muramate; N-Acetylmuramic acid alpha-1-phosphate; alpha-D-Galactosamine 1-phosphate

## Modules complete in this genome
* UDP-Glc biosynthesis, Glc => UDP-Glc (M00549)
* UDP-Gal biosynthesis, Gal => UDP-Gal (M00554)
* UDP-GlcNAc biosynthesis, prokaryotes, Fru-6P => UDP-GlcNAc (M00909)
* UDP-MurNAc biosynthesis, Fru-6P => UDP-MurNAc (M00995)
* GDP-Man biosynthesis, Fru-6P => GDP-Man (M01000)

## Related pathways
* Glycolysis / Gluconeogenesis; Pentose and glucuronate interconversions; Fructose and mannose metabolism; Galactose metabolism; Ascorbate and aldarate metabolism; Starch and sucrose metabolism; Streptomycin biosynthesis; Polyketide sugar unit biosynthesis; Acarbose and validamycin biosynthesis; Lipopolysaccharide biosynthesis; Biosynthesis of various nucleotide sugars; Peptidoglycan biosynthesis
